Geraniol degradation in Escherichia coli MS 21-1
Subsystem of Escherichia_15 (cgj-tang/MAMBO_MCMC_run), a genome-scale metabolic model of Escherichia coli MS 21-1. It holds 5 reactions and 4 genes.
The model file names no subsystems; reactions are grouped by the subsystem or pathway that their identifiers have in BiGG, VMH, KEGG or MetaCyc, so a group may be only a fragment of its pathway.

1. rxn07875, EC 1.2.1.-, 1.2.1.86
   H2O + NAD + Geranial ⇌ NADH + 2 H+ + Geranic acid  (cytosol_0)
   Genes: fig|749527.3.peg.2077

2. 3 hydroxy 3 4 methylpent 3 en 1 ylglutaryl CoA acetate lyase 7 methyl 3 oxooct 6 enoyl CoA forming, EC 4.1.3.26, 4.1.3.4
   3-Hydroxy-3-(4-methylpent-3-en-1-yl)glutaryl-CoA ⇌ Acetate + 7-Methyl-3-oxo-6-octenoyl-CoA  (cytosol_0)
   Genes: fig|749527.3.peg.2866

3. rxn07876, EC 1.2.1.-
   H2O + NAD + (R)-(+)-Citronellal ⇌ NADH + 2 H+ + Citronellate  (cytosol_0)
   Genes: fig|749527.3.peg.2077

4. rxn07885, EC 1.2.1.-
   H2O + NAD + (S)-(-)-Citronellal ⇌ NADH + 2 H+ + Citronellate  (cytosol_0)
   Genes: fig|749527.3.peg.2077

5. 3-hydroxy-5-methylhex-4-enoyl-CoA:NAD+ oxidoreductase, EC 1.1.1.35
   NAD + 3-Hydroxy-5-methylhex-4-enoyl-CoA ⇌ NADH + H+ + 5-Methyl-3-oxo-4-hexenoyl-CoA  (cytosol_0)
   Genes: (fig|749527.3.peg.4447) or (fig|749527.3.peg.1683)

Genes: fig|749527.3.peg.2077, fig|749527.3.peg.2866, fig|749527.3.peg.4447, fig|749527.3.peg.1683